Lysine Biosynthesis DAP Pathway in Yersinia pestis CO92
Subsystem of Yersinia pestis CO92 SEED model (ModelSEED/ProjectNotebooks), a genome-scale metabolic model of Yersinia pestis CO92. It holds 7 reactions and 7 genes.

1. L-Aspartate-4-semialdehyde hydro-lyase (adding pyruvate and (rxn01644), EC 4.2.1.52
   Pyruvate + L-Aspartate4-semialdehyde -> 2 H2O + H+ + Dihydrodipicolinate  (cytosol)
   Genes: peg.3068

2. 2,3,4,5-Tetrahydrodipicolinate:NADP+ oxidoreductase (rxn02929), EC 1.3.1.26
   NADP + tetrahydrodipicolinate <-> NADPH + H+ + Dihydrodipicolinate  (cytosol)
   Genes: peg.639

3. N-Succinyl-LL-2,6-diaminoheptanedioate amidohydrolase (rxn01973), EC 3.5.1.18
   H2O + N-Succinyl-L-2,6-diaminopimelate <-> Succinate + LL-2,6-Diaminopimelate  (cytosol)
   Genes: peg.3059

4. LL-2,6-Diaminoheptanedioate 2-epimerase (rxn01974), EC 5.1.1.7
   LL-2,6-Diaminopimelate <-> meso-2,6-Diaminopimelate  (cytosol)
   Genes: peg.3809

5. meso-2,6-Diaminoheptanedioate carboxy-lyase (rxn00313), EC 4.1.1.20
   H+ + meso-2,6-Diaminopimelate -> CO2 + L-Lysine  (cytosol)
   Genes: peg.937

6. Succinyl-CoA:2,3,4,5-tetrahydropyridine-2,6-dicarboxylate (rxn03031), EC 2.3.1.117
   H2O + Succinyl-CoA + tetrahydrodipicolinate <-> CoA + N-Succinyl-L-2-amino-6-oxopimelate  (cytosol)
   Genes: peg.1170

7. N-Succinyl-L-2,6-diaminoheptanedioate:2-ocoglytarate (rxn03087), EC 2.6.1.17
   2-Oxoglutarate + N-Succinyl-L-2,6-diaminopimelate <-> L-Glutamate + N-Succinyl-L-2-amino-6-oxopimelate  (cytosol)
   Genes: peg.4098

Genes: peg.937, peg.3809, peg.3068, peg.3059, peg.1170, peg.639, peg.4098